GCA_029023865.1 (dienerlab/2026_strain_course): staphyloferrin A biosynthesis
Organism: an organism or community that the file does not name
5 reactions and 2 genes.

reaction | equation | compartment | EC | gene rule | PMID
rxn00417_c0: glutamine racemase | L-Glutamine ⇌ D-Glutamine | cytosol | 5.1.1.10, 5.1.1.1 | CP118969_1_1689 or CP118969_1_1746 | -
rxn00425_c0: serine racemase | L-Serine ⇌ D-Serine | cytosol | 5.1.1.10, 5.1.1.1 | CP118969_1_1689 or CP118969_1_1746 | -
rxn00472_c0: ornithine racemase | Ornithine ⇌ D-Ornithine | cytosol | 5.1.1.10, 5.1.1.1 | CP118969_1_1689 or CP118969_1_1746 | -
rxn00652_c0: 2-Amino-3-mercaptopropionic acid racemase | L-Cysteine ⇌ D-Cysteine | cytosol | 5.1.1.10, 5.1.1.1 | CP118969_1_1689 or CP118969_1_1746 | -
rxn05955_c0: amino-acid racemase | L-Amino acid ⇌ D-Amino acid | cytosol | 5.1.1.10, 5.1.1.1 | CP118969_1_1689 or CP118969_1_1746 | -